AGORA2 Blautia torques ERR1203966: Propanoate metabolism
Organism: Blautia torques ERR1203966
3 reactions and 3 genes.

1. 2-Oxobutanoate formate lyase (OBTFL), EC 2.3.1.54
   2-Oxobutanoate + CoA => Formate + Propanoyl-CoA  (cytosol)
   Genes: ERR1203966.contigs.RAST.CDS.1834

2. Phosphate acetyltransferase (PTA2), EC 2.3.1.8
   phosphate + Propanoyl-CoA => CoA + Propanoyl phosphate  (cytosol)
   Genes: ERR1203966.contigs.RAST.CDS.974

3. Propionate kinase (PPAKr), EC 2.7.2.1
   ADP + Propanoyl phosphate <=> ATP + Propionate  (cytosol)
   Genes: ERR1203966.contigs.RAST.CDS.973